One subsystem of Gut microbiome atlas model msp_0877, a genome-scale metabolic model of Massiliomicrobiota timonensis (metagenomic species pangenome msp_0877): 9 reactions.
The model file names no subsystems; reactions are grouped by the subsystem or pathway that their identifiers have in BiGG, VMH, KEGG or MetaCyc, so a group may be only a fragment of its pathway.

reaction | equation | compartment | EC | gene rule | PMID
butyraldehyde:NAD+ oxidoreductase (CoA-acetylating) | NAD + CoA + Butanal -> NADH + H+ + Butyryl-CoA | cytosol | 1.2.1.10, 1.2.1.57 | - | -
(R,R)-Butane-2,3-diol:NAD+ oxidoreductase | NAD + BDOH <-> NADH + H+ + ACTN | cytosol | 1.1.1.4 | - | -
(S,S)-Butane-2,3-diol:NAD+ oxidoreductase | NADH + H+ + ACTN -> NAD + (S,S)-2,3-Butanediol | cytosol | 1.1.1.76 | - | -
rxn02527 | NADH + H+ + Butanal -> NAD + n-Butanol | cytosol | 1.1.1.- | - | -
rxn02528 | NADPH + H+ + Butanal <-> NADP + n-Butanol | cytosol | 1.1.1.- | - | -
rxn02768 | H2O + Glutaconyl-1-CoA <-> 2-Hydroxyglutaryl-CoA | cytosol | 4.2.1.- | - | -
(E)-Glutaconate CoA-transferase | Acetyl-CoA + 2-Hydroxyglutarate <-> Acetate + 2-Hydroxyglutaryl-CoA | cytosol | 2.8.3.12 | - | -
acetyl-CoA: 4-hydroxybutanoate CoA transferase | Acetyl-CoA + 4-Hydroxybutanoate <-> Acetate + 4-Hydroxybutyryl-CoA | cytosol | 2.8.3.- | - | -
3-Butyn-1-al:NAD+ oxidoreductase | H2O + NAD + 3-Butyn-1-al -> NADH + 2 H+ + 3-Butynoate | cytosol | 1.2.1.3 | - | -

Subsystem: Butanoate metabolism